# Biosynthesis of secondary metabolites - Oleispira antarctica (part 1 of 3)
KEGG pathway oai01110
Organism: Oleispira antarctica (Prokaryotes > Bacteria > other Gammaproteobacteria > Oleispira)
Genes are placed on KEGG's reference pathway by orthology. The organism may not use every step.
Class: Pathway map

## Valine/isoleucine biosynthesis, pyruvate => valine / 2-oxobutanoate => isoleucine (module M00019, complete in this genome)
1) Pyruvate <=> (S)-2-Acetolactate. (S)-2-Acetolactate + CO2 <=> 2 Pyruvate (R00226, EC 2.2.1.6). Catalysed by acetolactate synthase I/II/III large subunit: ilvB (OLEAN_C06020), OLEAN_C21780; acetolactate synthase I/III small subunit: ilvH (OLEAN_C06030).
2) (S)-2-Acetolactate <=> 3-Hydroxy-3-methyl-2-oxobutanoic acid (R05071, EC 1.1.1.86). Catalysed by ketol-acid reductoisomerase: ilvC (OLEAN_C04020).
3) 3-Hydroxy-3-methyl-2-oxobutanoic acid <=> (R)-2,3-Dihydroxy-3-methylbutanoate. (R)-2,3-Dihydroxy-3-methylbutanoate + NADP+ <=> 3-Hydroxy-3-methyl-2-oxobutanoic acid + NADPH + H+ (R04440, EC 1.1.1.86). Catalysed by ketol-acid reductoisomerase: ilvC.
- Alternative to steps 2-3: (S)-2-Acetolactate => (R)-2,3-Dihydroxy-3-methylbutanoate. (R)-2,3-Dihydroxy-3-methylbutanoate + NADP+ <=> (S)-2-Acetolactate + NADPH + H+ (R04439, EC 1.1.1.86). Catalysed by ketol-acid reductoisomerase: ilvC.
4) (R)-2,3-Dihydroxy-3-methylbutanoate <=> 3-Methyl-2-oxobutanoic acid. (R)-2,3-Dihydroxy-3-methylbutanoate <=> 3-Methyl-2-oxobutanoic acid + H2O (R04441, EC 4.2.1.9). Catalysed by dihydroxy-acid dehydratase: ilvD (OLEAN_C01820).
5) 3-Methyl-2-oxobutanoic acid <=> L-Valine. L-Valine + 2-Oxoglutarate <=> 3-Methyl-2-oxobutanoic acid + L-Glutamate (R01214, EC 2.6.1.42). Catalysed by branched-chain amino acid aminotransferase: ilvE (OLEAN_C01500).
6) New starting compound: 2-Oxobutanoate <=> (S)-2-Aceto-2-hydroxybutanoate. Pyruvate + 2-Oxobutanoate <=> (S)-2-Aceto-2-hydroxybutanoate + CO2 (R08648, EC 2.2.1.6). Catalysed by acetolactate synthase I/II/III large subunit: ilvB, OLEAN_C21780; acetolactate synthase I/III small subunit: ilvH.
7) (S)-2-Aceto-2-hydroxybutanoate <=> (R)-3-Hydroxy-3-methyl-2-oxopentanoate (R05069, EC 1.1.1.86). Catalysed by ketol-acid reductoisomerase: ilvC.
8) (R)-3-Hydroxy-3-methyl-2-oxopentanoate <=> (R)-2,3-Dihydroxy-3-methylpentanoate. (R)-2,3-Dihydroxy-3-methylpentanoate + NADP+ <=> (R)-3-Hydroxy-3-methyl-2-oxopentanoate + NADPH + H+ (R05068, EC 1.1.1.86). Catalysed by ketol-acid reductoisomerase: ilvC.
9) (R)-2,3-Dihydroxy-3-methylpentanoate <=> (S)-3-Methyl-2-oxopentanoic acid. (R)-2,3-Dihydroxy-3-methylpentanoate <=> (S)-3-Methyl-2-oxopentanoic acid + H2O (R05070, EC 4.2.1.9). Catalysed by dihydroxy-acid dehydratase: ilvD.
10) (S)-3-Methyl-2-oxopentanoic acid <=> L-Isoleucine. L-Isoleucine + 2-Oxoglutarate <=> (S)-3-Methyl-2-oxopentanoic acid + L-Glutamate (R02199, EC 2.6.1.42). Catalysed by branched-chain amino acid aminotransferase: ilvE.

## Heme biosynthesis, plants and bacteria, glutamate => heme (module M00121, complete in this genome)
1) L-Glutamate <=> L-Glutamyl-tRNA(Glu). tRNA(Glu) + L-Glutamate + ATP <=> L-Glutamyl-tRNA(Glu) + Diphosphate + AMP (R05578, EC 6.1.1.17). Catalysed by glutamyl-tRNA synthetase: gltX (OLEAN_C19920).
2) L-Glutamyl-tRNA(Glu) <=> (S)-4-Amino-5-oxopentanoate. L-Glutamyl-tRNA(Glu) + NADPH + H+ <=> (S)-4-Amino-5-oxopentanoate + tRNA(Glu) + NADP+ (R04109, EC 1.2.1.70). Catalysed by glutamyl-tRNA reductase: hemA (OLEAN_C04820).
3) (S)-4-Amino-5-oxopentanoate <=> 5-Aminolevulinate. 5-Aminolevulinate <=> (S)-4-Amino-5-oxopentanoate (R02272, EC 5.4.3.8). Catalysed by glutamate-1-semialdehyde 2,1-aminomutase: hemL (OLEAN_C01970), hemL (OLEAN_C02150).
4) 5-Aminolevulinate <=> Porphobilinogen. 2 5-Aminolevulinate <=> Porphobilinogen + 2 H2O (R00036, EC 4.2.1.24). Catalysed by porphobilinogen synthase: hemB (OLEAN_C00640).
5) Porphobilinogen <=> Hydroxymethylbilane. 4 Porphobilinogen + H2O <=> Hydroxymethylbilane + 4 Ammonia (R00084, EC 2.5.1.61). Catalysed by hydroxymethylbilane synthase: hemC (OLEAN_C37010).
6) Hydroxymethylbilane <=> Uroporphyrinogen III. Hydroxymethylbilane <=> Uroporphyrinogen III + H2O (R03165, EC 4.2.1.75). Catalysed by uroporphyrinogen-III synthase: hemD (OLEAN_C37000).
7) Uroporphyrinogen III <=> Coproporphyrinogen III. Uroporphyrinogen III <=> Coproporphyrinogen III + 4 CO2 (R03197, EC 4.1.1.37). Catalysed by uroporphyrinogen decarboxylase: hemE (OLEAN_C36290).
8) Coproporphyrinogen III <=> Protoporphyrinogen IX. Coproporphyrinogen III + Oxygen <=> Protoporphyrinogen IX + 2 CO2 + 2 H2O (R03220, EC 1.3.3.3). Catalysed by coproporphyrinogen III oxidase: hemF (OLEAN_C00240). Alternatively: Coproporphyrinogen III + 2 S-Adenosyl-L-methionine <=> Protoporphyrinogen IX + 2 CO2 + 2 L-Methionine + 2 5'-Deoxyadenosine (R06895, EC 1.3.98.3). Catalysed by oxygen-independent coproporphyrinogen III oxidase: hemN (OLEAN_C23270).
9) Protoporphyrinogen IX => Protoporphyrin. Protoporphyrinogen IX + 3 Acceptor <=> Protoporphyrin + 3 Reduced acceptor (R12605, EC 1.3.99.-). Catalysed by protoporphyrinogen IX oxidase: OLEAN_C02160.
10) Protoporphyrin <=> Heme. Protoporphyrin + Fe2+ <=> Heme + 2 H+ (R00310, EC 4.98.1.1). Catalysed by protoporphyrin/coproporphyrin ferrochelatase: hemH (OLEAN_C20820).

## Riboflavin biosynthesis, plants and bacteria, GTP => riboflavin/FMN/FAD (module M00125, complete in this genome)
1) GTP <=> 2,5-Diamino-6-(5-phospho-D-ribosylamino)pyrimidin-4(3H)-one. GTP + 4 H2O <=> Formate + 2,5-Diamino-6-(5-phospho-D-ribosylamino)pyrimidin-4(3H)-one + 2 Orthophosphate (R00425, EC 3.5.4.25). Catalysed by GTP cyclohydrolase II: ribA (OLEAN_C36050); 3,4-dihydroxy 2-butanone 4-phosphate synthase / GTP cyclohydrolase II: ribB (OLEAN_C34540).
2) 2,5-Diamino-6-(5-phospho-D-ribosylamino)pyrimidin-4(3H)-one <=> 5-Amino-6-(5'-phosphoribosylamino)uracil. 2,5-Diamino-6-(5-phospho-D-ribosylamino)pyrimidin-4(3H)-one + H2O <=> 5-Amino-6-(5'-phosphoribosylamino)uracil + Ammonia (R03459, EC 3.5.4.26). Catalysed by diaminohydroxyphosphoribosylaminopyrimidine deaminase / 5-amino-6-(5-phosphoribosylamino)uracil reductase: ribD (OLEAN_C34520).
3) 5-Amino-6-(5'-phosphoribosylamino)uracil <=> 5-Amino-6-(5'-phospho-D-ribitylamino)uracil. 5-Amino-6-(5'-phospho-D-ribitylamino)uracil + NADP+ <=> 5-Amino-6-(5'-phosphoribosylamino)uracil + NADPH + H+ (R03458, EC 1.1.1.193). Catalysed by diaminohydroxyphosphoribosylaminopyrimidine deaminase / 5-amino-6-(5-phosphoribosylamino)uracil reductase: ribD.
4) 5-Amino-6-(5'-phospho-D-ribitylamino)uracil <=> 5-Amino-6-(1-D-ribitylamino)uracil. 5-Amino-6-(5'-phospho-D-ribitylamino)uracil + H2O <=> 5-Amino-6-(1-D-ribitylamino)uracil + Orthophosphate (R07280, EC 3.1.3.104). Catalysed by FMN hydrolase / 5-amino-6-(5-phospho-D-ribitylamino)uracil phosphatase: OLEAN_C37100.
5) New starting compound: D-Ribulose 5-phosphate <=> L-3,4-Dihydroxybutan-2-one 4-phosphate. D-Ribulose 5-phosphate <=> L-3,4-Dihydroxybutan-2-one 4-phosphate + Formate (R07281, EC 4.1.99.12). Catalysed by 3,4-dihydroxy 2-butanone 4-phosphate synthase / GTP cyclohydrolase II: ribB.
6) 5-Amino-6-(1-D-ribitylamino)uracil + L-3,4-Dihydroxybutan-2-one 4-phosphate <=> 6,7-Dimethyl-8-(D-ribityl)lumazine. 5-Amino-6-(1-D-ribitylamino)uracil + L-3,4-Dihydroxybutan-2-one 4-phosphate <=> 6,7-Dimethyl-8-(D-ribityl)lumazine + 2 H2O + Orthophosphate (R04457, EC 2.5.1.78). Catalysed by 6,7-dimethyl-8-ribityllumazine synthase: ribH (OLEAN_C17480), ribH (OLEAN_C34550).
7) 6,7-Dimethyl-8-(D-ribityl)lumazine <=> Riboflavin. 2 6,7-Dimethyl-8-(D-ribityl)lumazine <=> Riboflavin + 5-Amino-6-(1-D-ribitylamino)uracil (R00066, EC 2.5.1.9). Catalysed by riboflavin synthase: ribC (OLEAN_C29040), ribE (OLEAN_C34530).
8) Riboflavin <=> FMN. ATP + Riboflavin <=> ADP + FMN (R00549, EC 2.7.1.26). Catalysed by riboflavin kinase / FMN adenylyltransferase: ribF (OLEAN_C05820).
9) FMN <=> FAD. ATP + FMN <=> Diphosphate + FAD (R00161, EC 2.7.7.2). Catalysed by riboflavin kinase / FMN adenylyltransferase: ribF.

## Histidine biosynthesis, PRPP => histidine (module M00026, complete in this genome)
1) 5-Phospho-alpha-D-ribose 1-diphosphate <=> 1-(5-Phospho-D-ribosyl)-ATP. 1-(5-Phospho-D-ribosyl)-ATP + Diphosphate <=> ATP + 5-Phospho-alpha-D-ribose 1-diphosphate (R01071, EC 2.4.2.17). Catalysed by ATP phosphoribosyltransferase: hisG (OLEAN_C04550); ATP phosphoribosyltransferase regulatory subunit: OLEAN_C35690.
2) 1-(5-Phospho-D-ribosyl)-ATP <=> Phosphoribosyl-AMP. 1-(5-Phospho-D-ribosyl)-ATP + H2O <=> Phosphoribosyl-AMP + Diphosphate (R04035, EC 3.6.1.31). Catalysed by phosphoribosyl-ATP pyrophosphohydrolase: hisE (OLEAN_C33100).
3) Phosphoribosyl-AMP <=> 5-(5-Phospho-D-ribosylaminoformimino)-1-(5-phosphoribosyl)-imidazole-4-carboxamide. Phosphoribosyl-AMP + H2O <=> 5-(5-Phospho-D-ribosylaminoformimino)-1-(5-phosphoribosyl)-imidazole-4-carboxamide (R04037, EC 3.5.4.19). Catalysed by phosphoribosyl-AMP cyclohydrolase: hisI (OLEAN_C33090).
4) 5-(5-Phospho-D-ribosylaminoformimino)-1-(5-phosphoribosyl)-imidazole-4-carboxamide <=> N-(5'-Phospho-D-1'-ribulosylformimino)-5-amino-1-(5''-phospho-D-ribosyl)-4-imidazolecarboxamide (R04640, EC 5.3.1.16). Catalysed by phosphoribosylformimino-5-aminoimidazole carboxamide ribotide isomerase: OLEAN_C01730.
5) N-(5'-Phospho-D-1'-ribulosylformimino)-5-amino-1-(5''-phospho-D-ribosyl)-4-imidazolecarboxamide <=> D-erythro-1-(Imidazol-4-yl)glycerol 3-phosphate. N-(5'-Phospho-D-1'-ribulosylformimino)-5-amino-1-(5''-phospho-D-ribosyl)-4-imidazolecarboxamide + L-Glutamine <=> D-erythro-1-(Imidazol-4-yl)glycerol 3-phosphate + 1-(5'-Phosphoribosyl)-5-amino-4-imidazolecarboxamide + L-Glutamate (R04558, EC 4.3.2.10). Catalysed by imidazole glycerol-phosphate synthase subunit HisF: hisF (OLEAN_C03470); imidazole glycerol-phosphate synthase subunit HisH: hisH (OLEAN_C03460).
6) D-erythro-1-(Imidazol-4-yl)glycerol 3-phosphate <=> 3-(Imidazol-4-yl)-2-oxopropyl phosphate. D-erythro-1-(Imidazol-4-yl)glycerol 3-phosphate <=> 3-(Imidazol-4-yl)-2-oxopropyl phosphate + H2O (R03457, EC 4.2.1.19). Catalysed by imidazoleglycerol-phosphate dehydratase: hisB (OLEAN_C03450).
7) 3-(Imidazol-4-yl)-2-oxopropyl phosphate <=> L-Histidinol phosphate. L-Histidinol phosphate + 2-Oxoglutarate <=> 3-(Imidazol-4-yl)-2-oxopropyl phosphate + L-Glutamate (R03243, EC 2.6.1.9). Catalysed by histidinol-phosphate aminotransferase: hisC (OLEAN_C04570), hisC2 (OLEAN_C13920).
8) L-Histidinol phosphate <=> L-Histidinol. Reaction R03013. No gene is listed for this step.
9) L-Histidinol <=> L-Histidinal. L-Histidinol + NAD+ <=> L-Histidinal + NADH + H+ (R03012, EC 1.1.1.23). Catalysed by histidinol dehydrogenase: hisD (OLEAN_C04560).
10) L-Histidinal <=> L-Histidine. L-Histidinal + H2O + NAD+ <=> L-Histidine + NADH + H+ (R01163, EC 1.1.1.23). Catalysed by histidinol dehydrogenase: hisD.

## Ubiquinone biosynthesis, prokaryotes, chorismate (+ polyprenyl-PP) => ubiquinol (module M00117, complete in this genome)
1) Chorismate <=> 4-Hydroxybenzoate. 4-Hydroxybenzoate + Pyruvate <=> Chorismate (R01302, EC 4.1.3.40). Catalysed by chorismate lyase: OLEAN_C38740.
2) 4-Hydroxybenzoate + all-trans-Polyprenyl diphosphate <=> 4-Hydroxy-3-polyprenylbenzoate. all-trans-Polyprenyl diphosphate + 4-Hydroxybenzoate <=> 4-Hydroxy-3-polyprenylbenzoate + Diphosphate (R05000, EC 2.5.1.39). Catalysed by 4-hydroxybenzoate polyprenyltransferase: ubiA (OLEAN_C38750).
3) 4-Hydroxy-3-polyprenylbenzoate <=> 2-Polyprenylphenol. 2-Polyprenylphenol + CO2 <=> 4-Hydroxy-3-polyprenylbenzoate (R04985, EC 4.1.1.98). Catalysed by 4-hydroxy-3-polyprenylbenzoate decarboxylase: ubiD (OLEAN_C36960); flavin prenyltransferase: ubiD (OLEAN_C05170).
4) 2-Polyprenylphenol <=> 2-Polyprenyl-6-hydroxyphenol. 2-Polyprenylphenol + NADPH + H+ + Oxygen <=> 2-Polyprenyl-6-hydroxyphenol + NADP+ + H2O (R08768, EC 1.14.13.240). Catalysed by 2-polyprenylphenol 6-hydroxylase: OLEAN_C01300.
5) 2-Polyprenyl-6-hydroxyphenol <=> 2-Polyprenyl-6-methoxyphenol. 2-Polyprenyl-6-hydroxyphenol + S-Adenosyl-L-methionine <=> 2-Polyprenyl-6-methoxyphenol + S-Adenosyl-L-homocysteine (R08769, EC 2.1.1.222). Catalysed by 2-polyprenyl-6-hydroxyphenyl methylase / 3-demethylubiquinone-9 3-methyltransferase: ubiG (OLEAN_C13870).
6) 2-Polyprenyl-6-methoxyphenol <=> 2-Methoxy-6-all-trans-polyprenyl-1,4-benzoquinol. 2-Polyprenyl-6-methoxyphenol + Oxygen <=> 2-Methoxy-6-all-trans-polyprenyl-1,4-benzoquinol + H2O (R12658, EC 1.14.13.-). Catalysed by 2-octaprenyl-6-methoxyphenol hydroxylase: ubiH (OLEAN_C01290).
7) 2-Methoxy-6-all-trans-polyprenyl-1,4-benzoquinol <=> 5-Methoxy-2-methyl-3-(all-trans-polyprenyl)benzene-1,4-diol. S-Adenosyl-L-methionine + 2-Methoxy-6-all-trans-polyprenyl-1,4-benzoquinol <=> S-Adenosyl-L-homocysteine + 5-Methoxy-2-methyl-3-(all-trans-polyprenyl)benzene-1,4-diol (R09737, EC 2.1.1.201). Catalysed by demethylmenaquinone methyltransferase / 2-methoxy-6-polyprenyl-1,4-benzoquinol methylase: ubiE (OLEAN_C33050).
8) 5-Methoxy-2-methyl-3-(all-trans-polyprenyl)benzene-1,4-diol <=> 3-Demethylubiquinol. 5-Methoxy-2-methyl-3-(all-trans-polyprenyl)benzene-1,4-diol + Reduced acceptor + Oxygen <=> 3-Demethylubiquinol + Acceptor + H2O (R12067, EC 1.14.99.60). Catalysed by 3-demethoxyubiquinol 3-hydroxylase: coq7 (OLEAN_C06040).
9) 3-Demethylubiquinol <=> Ubiquinol. S-Adenosyl-L-methionine + 3-Demethylubiquinol <=> S-Adenosyl-L-homocysteine + Ubiquinol (R12657, EC 2.1.1.64). Catalysed by 2-polyprenyl-6-hydroxyphenyl methylase / 3-demethylubiquinone-9 3-methyltransferase: ubiG.

## Siroheme biosynthesis, glutamyl-tRNA => siroheme (module M00846, complete in this genome)
1) L-Glutamyl-tRNA(Glu) <=> (S)-4-Amino-5-oxopentanoate. Reaction R04109 (hemA), as in step 2 of module M00121.
2) (S)-4-Amino-5-oxopentanoate <=> 5-Aminolevulinate. Reaction R02272 (hemL), as in step 3 of module M00121.
3) 5-Aminolevulinate <=> Porphobilinogen. Reaction R00036 (hemB), as in step 4 of module M00121.
4) Porphobilinogen <=> Hydroxymethylbilane. Reaction R00084 (hemC), as in step 5 of module M00121.
5) Hydroxymethylbilane <=> Uroporphyrinogen III. Reaction R03165 (hemD), as in step 6 of module M00121.
6) Uroporphyrinogen III <=> Precorrin 2. 2 S-Adenosyl-L-methionine + Uroporphyrinogen III <=> 2 S-Adenosyl-L-homocysteine + Precorrin 2 (R03194, EC 2.1.1.107). Catalysed by uroporphyrin-III C-methyltransferase / precorrin-2 dehydrogenase / sirohydrochlorin ferrochelatase: cysG (OLEAN_C18750); uroporphyrin-III C-methyltransferase: cysG (OLEAN_C22260), nirE (OLEAN_C30650); uroporphyrin-III C-methyltransferase: OLEAN_C36990.
7) Precorrin 2 <=> Sirohydrochlorin. Precorrin 2 + NAD+ <=> Sirohydrochlorin + NADH + H+ (R03947, EC 1.3.1.76). Catalysed by uroporphyrin-III C-methyltransferase / precorrin-2 dehydrogenase / sirohydrochlorin ferrochelatase: cysG.
8) Sirohydrochlorin <=> Siroheme. Siroheme + 2 H+ <=> Fe2+ + Sirohydrochlorin (R02864, EC 4.99.1.4). Catalysed by uroporphyrin-III C-methyltransferase / precorrin-2 dehydrogenase / sirohydrochlorin ferrochelatase: cysG.

## Ubiquinone biosynthesis, O2-independent, prokaryotes, chorismate (+ polyprenyl-PP) => ubiquinol (module M00989, complete in this genome)
1) Chorismate <=> 4-Hydroxybenzoate. Reaction R01302 (OLEAN_C38740), as in step 1 of module M00117.
2) 4-Hydroxybenzoate + all-trans-Polyprenyl diphosphate <=> 4-Hydroxy-3-polyprenylbenzoate. Reaction R05000 (ubiA), as in step 2 of module M00117.
3) 4-Hydroxy-3-polyprenylbenzoate <=> 2-Polyprenylphenol. Reaction R04985 (ubiD), as in step 3 of module M00117.
4) 2-Polyprenylphenol <=> 2-Polyprenyl-6-hydroxyphenol. 2-Polyprenylphenol + Prephenate + Acceptor <=> 2-Polyprenyl-6-hydroxyphenol + Phenylpyruvate + CO2 + Reduced acceptor (R13439, EC 1.97.1.15). Catalysed by 2-(all-trans-polyprenyl)phenol 6-hydroxylase (prephenate) UbiU: OLEAN_C38990; 2-(all-trans-polyprenyl)phenol 6-hydroxylase (prephenate) UbiV: OLEAN_C38980.
5) 2-Polyprenyl-6-hydroxyphenol <=> 2-Polyprenyl-6-methoxyphenol. Reaction R08769 (ubiG), as in step 5 of module M00117.
6) 2-Polyprenyl-6-methoxyphenol <=> 2-Methoxy-6-all-trans-polyprenyl-1,4-benzoquinol. 2-Polyprenyl-6-methoxyphenol + Prephenate + Acceptor <=> 2-Methoxy-6-all-trans-polyprenyl-1,4-benzoquinol + Phenylpyruvate + CO2 + Reduced acceptor (R13440, EC 1.97.1.15). Catalysed by 2-(all-trans-polyprenyl)phenol 6-hydroxylase (prephenate) UbiU: OLEAN_C38990; 2-(all-trans-polyprenyl)phenol 6-hydroxylase (prephenate) UbiV: OLEAN_C38980.
7) 2-Methoxy-6-all-trans-polyprenyl-1,4-benzoquinol <=> 5-Methoxy-2-methyl-3-(all-trans-polyprenyl)benzene-1,4-diol. Reaction R09737 (ubiE), as in step 7 of module M00117.
8) 5-Methoxy-2-methyl-3-(all-trans-polyprenyl)benzene-1,4-diol <=> 3-Demethylubiquinol. 5-Methoxy-2-methyl-3-(all-trans-polyprenyl)benzene-1,4-diol + Prephenate + Acceptor <=> 3-Demethylubiquinol + Phenylpyruvate + CO2 + Reduced acceptor (R13441, EC 1.97.1.15). Catalysed by 2-(all-trans-polyprenyl)phenol 6-hydroxylase (prephenate) UbiU: OLEAN_C38990; 2-(all-trans-polyprenyl)phenol 6-hydroxylase (prephenate) UbiV: OLEAN_C38980.
9) 3-Demethylubiquinol <=> Ubiquinol. Reaction R12657 (ubiG), as in step 9 of module M00117.

## Shikimate pathway, phosphoenolpyruvate + erythrose-4P => chorismate (module M00022, complete in this genome)
1) Phosphoenolpyruvate + D-Erythrose 4-phosphate <=> 2-Dehydro-3-deoxy-D-arabino-heptonate 7-phosphate. Phosphoenolpyruvate + D-Erythrose 4-phosphate + H2O <=> 2-Dehydro-3-deoxy-D-arabino-heptonate 7-phosphate + Orthophosphate (R01826, EC 2.5.1.54). Catalysed by 3-deoxy-7-phosphoheptulonate synthase: OLEAN_C20290, OLEAN_C31980.
2) 2-Dehydro-3-deoxy-D-arabino-heptonate 7-phosphate <=> 3-Dehydroquinate. 2-Dehydro-3-deoxy-D-arabino-heptonate 7-phosphate <=> 3-Dehydroquinate + Orthophosphate (R03083, EC 4.2.3.4). Catalysed by 3-dehydroquinate synthase: aroB (OLEAN_C36340).
3) 3-Dehydroquinate <=> 3-Dehydroshikimate. 3-Dehydroquinate <=> 3-Dehydroshikimate + H2O (R03084, EC 4.2.1.10). Catalysed by 3-dehydroquinate dehydratase II: OLEAN_C06120.
4) 3-Dehydroshikimate <=> Shikimate. Shikimate + NADP+ <=> 3-Dehydroshikimate + NADPH + H+ (R02413, EC 1.1.1.25). Catalysed by shikimate dehydrogenase: aroE (OLEAN_C00250).
5) Shikimate <=> Shikimate 3-phosphate. ATP + Shikimate <=> ADP + Shikimate 3-phosphate (R02412, EC 2.7.1.71). Catalysed by shikimate kinase: aroK (OLEAN_C36350).
6) Shikimate 3-phosphate <=> 5-O-(1-Carboxyvinyl)-3-phosphoshikimate. Phosphoenolpyruvate + Shikimate 3-phosphate <=> Orthophosphate + 5-O-(1-Carboxyvinyl)-3-phosphoshikimate (R03460, EC 2.5.1.19). Catalysed by cyclohexadieny/prephenate dehydrogenase / 3-phosphoshikimate 1-carboxyvinyltransferase: aroA (OLEAN_C13930).
7) 5-O-(1-Carboxyvinyl)-3-phosphoshikimate <=> Chorismate. 5-O-(1-Carboxyvinyl)-3-phosphoshikimate <=> Chorismate + Orthophosphate (R01714, EC 4.2.3.5). Catalysed by chorismate synthase: aroC (OLEAN_C13200).

## Tryptophan biosynthesis, chorismate => tryptophan (module M00023, complete in this genome)
1) Chorismate <=> Anthranilate. Chorismate + Ammonia <=> Anthranilate + Pyruvate + H2O (R00985, EC 4.1.3.27). Catalysed by anthranilate synthase component I: trpE (OLEAN_C03950); anthranilate synthase component II: trpD (OLEAN_C03960). Alternatively: Chorismate + L-Glutamine <=> Anthranilate + Pyruvate + L-Glutamate (R00986, EC 4.1.3.27). Catalysed by anthranilate synthase component I: trpE; anthranilate synthase component II: trpD.
2) Anthranilate <=> N-(5-Phospho-D-ribosyl)anthranilate. N-(5-Phospho-D-ribosyl)anthranilate + Diphosphate <=> Anthranilate + 5-Phospho-alpha-D-ribose 1-diphosphate (R01073, EC 2.4.2.18). Catalysed by anthranilate phosphoribosyltransferase: trpD (OLEAN_C03970).
3) N-(5-Phospho-D-ribosyl)anthranilate <=> 1-(2-Carboxyphenylamino)-1-deoxy-D-ribulose 5-phosphate (R03509, EC 5.3.1.24). Catalysed by phosphoribosylanthranilate isomerase: trpF (OLEAN_C18450).
4) 1-(2-Carboxyphenylamino)-1-deoxy-D-ribulose 5-phosphate <=> Indoleglycerol phosphate. 1-(2-Carboxyphenylamino)-1-deoxy-D-ribulose 5-phosphate <=> Indoleglycerol phosphate + CO2 + H2O (R03508, EC 4.1.1.48). Catalysed by indole-3-glycerol phosphate synthase: trpC (OLEAN_C03980).
5) Indoleglycerol phosphate <=> L-Tryptophan. L-Serine + Indoleglycerol phosphate <=> L-Tryptophan + D-Glyceraldehyde 3-phosphate + H2O (R02722, EC 4.2.1.20). Catalysed by tryptophan synthase alpha chain: trpA (OLEAN_C18470); tryptophan synthase beta chain: trpB (OLEAN_C18460).

## Threonine biosynthesis, aspartate => homoserine => threonine (module M00018, complete in this genome)
1) L-Aspartate <=> 4-Phospho-L-aspartate. ATP + L-Aspartate <=> ADP + 4-Phospho-L-aspartate (R00480, EC 2.7.2.4). Catalysed by aspartate kinase: lysC (OLEAN_C28170), OLEAN_C31090.
2) 4-Phospho-L-aspartate <=> L-Aspartate 4-semialdehyde. L-Aspartate 4-semialdehyde + Orthophosphate + NADP+ <=> 4-Phospho-L-aspartate + NADPH + H+ (R02291, EC 1.2.1.11). Catalysed by aspartate-semialdehyde dehydrogenase: OLEAN_C18420.
3) L-Aspartate 4-semialdehyde <=> L-Homoserine. L-Homoserine + NAD+ <=> L-Aspartate 4-semialdehyde + NADH + H+ (R01773, EC 1.1.1.3). Catalysed by homoserine dehydrogenase: OLEAN_C25680. Alternatively: L-Homoserine + NADP+ <=> L-Aspartate 4-semialdehyde + NADPH + H+ (R01775, EC 1.1.1.3). Catalysed by homoserine dehydrogenase: OLEAN_C25680.
4) L-Homoserine <=> O-Phospho-L-homoserine. ATP + L-Homoserine <=> ADP + O-Phospho-L-homoserine (R01771, EC 2.7.1.39). Catalysed by phosphoserine / homoserine phosphotransferase: OLEAN_C20230; homoserine kinase type II: thrB (OLEAN_C00360).
5) O-Phospho-L-homoserine <=> L-Threonine. O-Phospho-L-homoserine + H2O <=> L-Threonine + Orthophosphate (R01466, EC 4.2.3.1). Catalysed by threonine synthase: thrC (OLEAN_C25670).

## Pantothenate biosynthesis, valine/L-aspartate => pantothenate (module M00119, complete in this genome)
1) L-Valine <=> 3-Methyl-2-oxobutanoic acid. Reaction R01214 (ilvE), as in step 5 of module M00019.
2) 3-Methyl-2-oxobutanoic acid <=> 2-Dehydropantoate. 5,10-Methylenetetrahydrofolate + 3-Methyl-2-oxobutanoic acid + H2O <=> Tetrahydrofolate + 2-Dehydropantoate (R01226, EC 2.1.2.11). Catalysed by 3-methyl-2-oxobutanoate hydroxymethyltransferase: panB (OLEAN_C35270).
3) 2-Dehydropantoate <=> (R)-Pantoate. (R)-Pantoate + NADP+ <=> 2-Dehydropantoate + NADPH + H+ (R02472, EC 1.1.1.169). Catalysed by 2-dehydropantoate 2-reductase: panE_apbA (OLEAN_C29690).
4) New starting compound: L-Aspartate <=> beta-Alanine. L-Aspartate <=> beta-Alanine + CO2 (R00489, EC 4.1.1.11). Catalysed by aspartate 1-decarboxylase: panD (OLEAN_C35290).
5) (R)-Pantoate + beta-Alanine <=> Pantothenate. ATP + (R)-Pantoate + beta-Alanine <=> AMP + Diphosphate + Pantothenate (R02473, EC 6.3.2.1). Catalysed by pantoate--beta-alanine ligase: panC (OLEAN_C35280).

## Leucine biosynthesis, 2-oxoisovalerate => 2-oxoisocaproate (module M00432, complete in this genome)
1) 3-Methyl-2-oxobutanoic acid + Acetyl-CoA <=> alpha-Isopropylmalate. alpha-Isopropylmalate + CoA <=> Acetyl-CoA + 3-Methyl-2-oxobutanoic acid + H2O (R01213, EC 2.3.3.13). Catalysed by 2-isopropylmalate synthase: leuA (OLEAN_C04070), leuA (OLEAN_C09360).
2) alpha-Isopropylmalate <=> (2R,3S)-3-Isopropylmalate. alpha-Isopropylmalate <=> 2-Isopropylmaleate + H2O (R03968, EC 4.2.1.33). Catalysed by 3-isopropylmalate/(R)-2-methylmalate dehydratase large subunit: leuC (OLEAN_C18390); 3-isopropylmalate/(R)-2-methylmalate dehydratase small subunit: leuD (OLEAN_C18400). Then: (2R,3S)-3-Isopropylmalate <=> 2-Isopropylmaleate + H2O (R04001, EC 4.2.1.33). Catalysed by 3-isopropylmalate/(R)-2-methylmalate dehydratase large subunit: leuC; 3-isopropylmalate/(R)-2-methylmalate dehydratase small subunit: leuD.
3) (2R,3S)-3-Isopropylmalate => 4-Methyl-2-oxopentanoate. (2R,3S)-3-Isopropylmalate + NAD+ <=> (2S)-2-Isopropyl-3-oxosuccinate + NADH + H+ (R04426, EC 1.1.1.85). Catalysed by 3-isopropylmalate dehydrogenase: leuB (OLEAN_C18410). Then: 4-Methyl-2-oxopentanoate + CO2 <=> (2S)-2-Isopropyl-3-oxosuccinate (R01652). Non-enzymatic.

## dTDP-L-Rha biosynthesis, Glc-1P => dTDP-L-Rha (module M00793, complete in this genome)
1) D-Glucose 1-phosphate <=> dTDP-glucose. dTTP + D-Glucose 1-phosphate <=> Diphosphate + dTDP-glucose (R02328, EC 2.7.7.24). Catalysed by glucose-1-phosphate thymidylyltransferase: rmlA (OLEAN_C19720).
2) dTDP-glucose <=> dTDP-4-oxo-6-deoxy-D-glucose. dTDP-glucose <=> dTDP-4-oxo-6-deoxy-D-glucose + H2O (R06513, EC 4.2.1.46). Catalysed by dTDP-glucose 4,6-dehydratase: rffG (OLEAN_C19690).
3) dTDP-4-oxo-6-deoxy-D-glucose <=> dTDP-4-dehydro-beta-L-rhamnose (R06514, EC 5.1.3.13). Catalysed by dTDP-4-dehydrorhamnose 3,5-epimerase: rmlC (OLEAN_C19710).
4) dTDP-4-dehydro-beta-L-rhamnose <=> dTDP-L-rhamnose. dTDP-L-rhamnose + NADP+ <=> dTDP-4-dehydro-beta-L-rhamnose + NADPH + H+ (R02777, EC 1.1.1.133). Catalysed by dTDP-4-dehydrorhamnose reductase: rfbD (OLEAN_C03050), rfbD (OLEAN_C19700).

## Cysteine biosynthesis, serine => cysteine (module M00021, complete in this genome)
1) L-Serine <=> O-Acetyl-L-serine. L-Serine + Acetyl-CoA <=> O-Acetyl-L-serine + CoA (R00586, EC 2.3.1.30). Catalysed by serine O-acetyltransferase: OLEAN_C14840.
2) O-Acetyl-L-serine + Hydrogen sulfide <=> L-Cysteine. O-Acetyl-L-serine + Hydrogen sulfide <=> L-Cysteine + Acetate (R00897, EC 2.5.1.47). Catalysed by cysteine synthase: cysK (OLEAN_C23390).

## C5 isoprenoid biosynthesis, non-mevalonate pathway (module M00096, partly present)
1) D-Glyceraldehyde 3-phosphate + Pyruvate <=> 1-Deoxy-D-xylulose 5-phosphate. Pyruvate + D-Glyceraldehyde 3-phosphate <=> 1-Deoxy-D-xylulose 5-phosphate + CO2 (R05636, EC 2.2.1.7). Catalysed by 1-deoxy-D-xylulose-5-phosphate synthase: dxs (OLEAN_C36060).
2) 1-Deoxy-D-xylulose 5-phosphate <=> 2-C-Methyl-D-erythritol 4-phosphate. 2-C-Methyl-D-erythritol 4-phosphate + NADP+ <=> 1-Deoxy-D-xylulose 5-phosphate + NADPH + H+ (R05688, EC 1.1.1.267). Catalysed by 1-deoxy-D-xylulose-5-phosphate reductoisomerase: dxr (OLEAN_C10220).
